Pentose phosphate pathway in Mycobacterium tuberculosis KZN 4207
Subsystem of Path2Models BMID000000141984, a genome-scale metabolic model of Mycobacterium tuberculosis KZN 4207. It holds 21 reactions and 30 genes.
The model assigns no subsystems; reactions are grouped by the KEGG pathway of their KEGG reaction, so a group may be only a fragment of its pathway. Arrows are two-way because the pipeline did not curate directions.

- D-fructofuranose 1,6-bisphosphate(4-) <=> D-glyceraldehyde 3-phosphate + glycerone phosphate in the intracellular. D-fructose-1,6-bisphosphate D-glyceraldehyde-3-phosphate-lyase (glycerone-phosphate-forming) (EC 4.1.2.13), encoded by TBSG_00370. KEGG R01068, R01070.
- D-glyceraldehyde 3-phosphate + acetaldehyde <=> 2-deoxy-D-ribofuranose 5-phosphate(2-) in the intracellular. 2-deoxy-D-ribose-5-phosphate acetaldehyde-lyase (D-glyceraldehyde-3-phosphate-forming) (EC 4.1.2.4), encoded by TBSG_00486 or MetaCyc_GH4Y_490_MONOMER. KEGG R01066.
- H(+) + 2-deoxy-D-ribofuranose 5-phosphate(2-) + ADP <=> ATP + Deoxyribose in the intracellular. R02750 (EC 2.7.1.15), encoded by TBSG_01546. KEGG R02750.
- 2-deoxy-alpha-D-ribose 1-phosphate(2-) <=> 2-deoxy-D-ribofuranose 5-phosphate(2-) in the intracellular. 2-deoxy-D-ribose 1-phosphate 1,5-phosphomutase (EC 5.4.2.7), encoded by MetaCyc_GH4Y_3421_MONOMER. KEGG R02749.
- sedoheptulose 7-phosphate(2-) + D-glyceraldehyde 3-phosphate <=> D-xylulose 5-phosphate(2-) + D-ribose 5-phosphate in the intracellular. Sedoheptulose-7-phosphate:D-glyceraldehyde-3-phosphate glycolaldehyde transferase (EC 2.2.1.1), encoded by TBSG_02544. KEGG R01641.
- H(+) + AMP + 5-phosphoribosyl diphosphate <=> ATP + D-ribose 5-phosphate in the intracellular. ATP:D-ribose-5-phosphate diphosphotransferase (EC 2.7.6.1), encoded by TBSG_02990 or MetaCyc_GH4Y_3029_MONOMER. KEGG R01049.
- H(+) + ADP + D-ribose 5-phosphate <=> ATP + beta-D-ribose in the intracellular. ATP:D-ribose 5-phosphotransferase (EC 2.7.1.15), encoded by TBSG_01546. KEGG R01051.
- D-ribulose 5-phosphate(2-) <=> D-ribose 5-phosphate in the intracellular. D-ribose-5-phosphate aldose-ketose-isomerase (EC 5.3.1.20, 5.3.1.6), encoded by TBSG_01518. KEGG R01056.
- alpha-D-ribose 1-phosphate(2-) <=> D-ribose 5-phosphate in the intracellular. D-Ribose 1,5-phosphomutase (EC 5.4.2.2, 5.4.2.7), encoded by TBSG_00905. KEGG R01057.
- D-xylulose 5-phosphate(2-) <=> D-ribulose 5-phosphate(2-) in the intracellular. D-Ribulose-5-phosphate 3-epimerase (EC 5.1.3.1), encoded by TBSG_02584. KEGG R01529.
- CO(2) + D-ribulose 5-phosphate(2-) + NADPH <=> 6-phosphonatooxy-D-gluconate + NADP(+) in the intracellular. 6-phospho-D-gluconate:NADP+ 2-oxidoreductase (decarboxylating) (EC 1.1.1.-, 1.1.1.44), encoded by TBSG_02161 or TBSG_02876 or MetaCyc_GH4Y_2191_MONOMER or MetaCyc_GH4Y_2913_MONOMER. KEGG R01528.
- H2O + 6-O-phosphono-D-glucono-1,5-lactone <=> H(+) + 6-phosphonatooxy-D-gluconate in the intracellular. 6-Phospho-D-glucono-1,5-lactone lactonohydrolase (EC 3.1.1.31), encoded by TBSG_02548 or MetaCyc_GH4Y_2580_MONOMER. KEGG R02035.
- H(+) + 6-O-phosphono-D-glucono-1,5-lactone + NADPH <=> NADP(+) + beta-D-glucose 6-phosphate(2-) in the intracellular. D-glucose-6-phosphate:NADP+ 1-oxidoreductase (EC 1.1.1.49), encoded by TBSG_02546 or TBSG_02877 or MetaCyc_GH4Y_2578_MONOMER or MetaCyc_GH4Y_2914_MONOMER. KEGG R00835, R02736.
- alpha-D-glucose 6-phosphate(2-) <=> beta-D-glucose 6-phosphate(2-) in the intracellular. alpha-D-Glucose 6-phosphate ketol-isomerase (EC 5.1.3.15, 5.3.1.9), encoded by TBSG_03064. KEGG R02739.
- D-xylulose 5-phosphate(2-) + D-erythrose 4-phosphate(2-) <=> D-glyceraldehyde 3-phosphate + beta-D-fructofuranose 6-phosphate(2-) in the intracellular. D-Fructose 6-phosphate:D-glyceraldehyde-3-phosphate glycolaldehyde transferase (EC 2.2.1.1), encoded by TBSG_02544 or MetaCyc_GH4Y_2576_MONOMER. KEGG R01067, R01830.
- D-erythrose 4-phosphate(2-) + beta-D-fructofuranose 6-phosphate(2-) <=> sedoheptulose 7-phosphate(2-) + D-glyceraldehyde 3-phosphate in the intracellular. sedoheptulose-7-phosphate:D-glyceraldehyde-3-phosphate glyceronetransferase (EC 2.2.1.2), encoded by TBSG_02545. KEGG R01827, R08575.
- H(+) + D-fructofuranose 1,6-bisphosphate(4-) + ADP <=> ATP + beta-D-fructofuranose 6-phosphate(2-) in the intracellular. ATP:D-fructose-6-phosphate 1-phosphotransferase (EC 2.7.1.11), encoded by TBSG_00966 or TBSG_01965 or TBSG_02901 or MetaCyc_GH4Y_980_MONOMER or MetaCyc_GH4Y_1995_MONOMER. KEGG R00756, R04779.
- H2O + D-fructofuranose 1,6-bisphosphate(4-) <=> beta-D-fructofuranose 6-phosphate(2-) + phosphate in the intracellular. D-Fructose-1,6-bisphosphate 1-phosphohydrolase (EC 3.1.3.11), encoded by TBSG_02901 or TBSG_00966 or TBSG_01965. KEGG R00762, R04780.
- beta-D-fructofuranose 6-phosphate(2-) <=> alpha-D-glucose 6-phosphate(2-) in the intracellular. alpha-D-Glucose 6-phosphate ketol-isomerase (EC 5.3.1.9), encoded by TBSG_03064. KEGG R02740.
- H(+) + AMP + D-fructofuranose 1,6-bisphosphate(4-) <=> ADP + beta-D-fructofuranose 6-phosphate(2-) in the intracellular. ADP:D-fructose-6-phosphate 1-phosphotransferase (EC 2.7.1.146), encoded by TBSG_00966 or TBSG_01965 or TBSG_02901. KEGG R05805, R09084.
- H(+) + 2-phospho-D-glycerate + ADP <=> D-glycerate + ATP in the intracellular. ATP:(R)-glycerate 2-phosphotransferase (EC 2.7.1.165, 2.7.1.31), encoded by MetaCyc_GH4Y_1816_MONOMER. KEGG R08572.